Cofactor and Prosthetic Group Biosynthesis, Queuosine biosynthesis in an organism or community that the file does not name
Subsystem of 17428 (SBRG/Pseudomonas_putida_GEMs), a genome-scale metabolic model of an organism or community that the file does not name. It holds 9 reactions and 3 genes.
The model file names no subsystems; reactions are grouped by the subsystem or pathway that their identifiers have in BiGG, VMH, KEGG or MetaCyc, so a group may be only a fragment of its pathway.

reaction | equation | compartment | EC | gene rule | PMID
TGTASE1: tRNA guanosine34 transglycosylase trnahis | 7-aminomethyl-7-deazaguanine + TRNA(His) → Guanine + L Histidyl tRNA His preQ1 modified | cytosol | 2.4.2.29 | PP_0833 | -
QUEA1: S adenosylmethioninetRNA ribosyltransferase isomerase trnahis | S-Adenosyl-L-methionine + L Histidyl tRNA His preQ1 modified → Adenine + 2 H+ + L-Methionine + L Histidyl tRNA His epoxyqueuosine34 | cytosol | - | PP_0832 | -
QOR1: epoxyqueuosine reductase trnahis | H+ + NADH + L Histidyl tRNA His epoxyqueuosine34 → H2O + NAD+ + L Histidyl tRNA His queuosine34 | cytosol | - | PP_4900 | -
TGTASE2: tRNA guanosine34 transglycosylase trnatyr | 7-aminomethyl-7-deazaguanine + TRNA(Tyr) → Guanine + TRNA Tyr preQ1 modified | cytosol | 2.4.2.29 | PP_0833 | -
QUEA2: S adenosylmethioninetRNA ribosyltransferase isomerase trnatyr | S-Adenosyl-L-methionine + TRNA Tyr preQ1 modified → Adenine + 2 H+ + L-Methionine + Trnatyr epoxyqueuosine34 | cytosol | - | PP_0832 | -
QOR2: epoxyqueuosine reductase trnatyr | H+ + NADH + Trnatyr epoxyqueuosine34 → H2O + NAD+ + TRNA tyr queuosine34 | cytosol | - | PP_4900 | -
TGTASE3: tRNA guanosine34 transglycosylase trnaasp | 7-aminomethyl-7-deazaguanine + TRNA(Asp) → Guanine + TRNA Asp preQ1 modified | cytosol | 2.4.2.29 | PP_0833 | -
QUEA3: S adenosylmethioninetRNA ribosyltransferase isomerase trnaasp | S-Adenosyl-L-methionine + TRNA Asp preQ1 modified → Adenine + 2 H+ + L-Methionine + Trnaasp epoxyqueuosine34 | cytosol | - | PP_0832 | -
QOR3: epoxyqueuosine reductase trnaasp | H+ + NADH + Trnaasp epoxyqueuosine34 → H2O + NAD+ + TRNA asp queuosine34 | cytosol | - | PP_4900 | -